# Atrazine degradation - Serratia sp. MYb239
KEGG pathway serm00791
Organism: Serratia sp. MYb239 (Prokaryotes > Bacteria > Enterobacteria > Serratia)
Genes are placed on KEGG's reference pathway by orthology. The organism may not use every step.
Class: Metabolism > Xenobiotics biodegradation and metabolism

Reactions:
Urea => Urea-1-carboxylate. ATP + Urea + HCO3- <=> ADP + Orthophosphate + Urea-1-carboxylate (R00774, EC 6.3.4.6). Catalysed by urea/guanidine carboxylase: uca (CLM71_06505).
Urea-1-carboxylate => CO2. Urea-1-carboxylate + H2O <=> 2 CO2 + 2 Ammonia (R00005, EC 3.5.1.54). Catalysed by allophanate hydrolase: atzF (CLM71_06500).
ATP + Guanidine + HCO3- <=> ADP + Orthophosphate + Carboxyguanidine (R13626, EC 6.3.4.26). Catalysed by urea/guanidine carboxylase: uca.
